Nucleotide Salvage Pathway in Brevundimonas subvibrioides ATCC 15264
Subsystem of EMBL GEMs Brevundimonas subvibrioides ATCC 15264, a genome-scale metabolic model of Brevundimonas subvibrioides ATCC 15264. It holds 78 reactions and 32 genes.
The model file names no subsystems; reactions are grouped by the subsystem or pathway that their identifiers have in BiGG, VMH, KEGG or MetaCyc, so a group may be only a fragment of its pathway.

1. Adenylate kinase (ADK1), EC 2.7.4.3
   AMP + ATP ⇌ 2 ADP  (cytosol)
   Genes: WP_013268941.1

2. Adentylate kinase (GTP) (ADK3), EC 2.7.4.4
   AMP + GTP ⇌ ADP + GDP  (cytosol)
   Genes: WP_013268941.1

3. Adenylate cyclase (ADNCYC), EC 4.6.1.1
   ATP → CAMP + Diphosphate  (cytosol)

4. 3',5'-cyclic-nucleotide phosphodiesterase (PDE1), EC 3.1.4.53
   CAMP + H2O → AMP + H+  (cytosol)
   Genes: WP_013267658.1 or WP_013268606.1

5. AMP nucleosidase (AMPN), EC 3.2.2.4
   AMP + H2O → Adenine + Alpha-D-Ribose 5-phosphate  (cytosol)
   Genes: WP_013268073.1

6. Adenine deaminase (ADD), EC 3.5.4.2
   Adenine + H+ + H2O → Hypoxanthine + Ammonium  (cytosol)
   Genes: WP_083777561.1

7. Hypoxanthine phosphoribosyltransferase (Hypoxanthine) (HXPRT), EC 2.4.2.8
   Hypoxanthine + 5-Phospho-alpha-D-ribose 1-diphosphate → IMP + Diphosphate  (cytosol)
   Genes: WP_013270705.1

8. 5'-nucleotidase (IMP) (NTD11), EC 3.1.3.5
   H2O + IMP → Inosine + Phosphate  (cytosol)
   Genes: WP_013270032.1

9. Inosine hydrolase (INSH), EC 3.2.2.8
   H2O + Inosine → Hypoxanthine + D-Ribose  (cytosol)
   Genes: WP_013270605.1

10. Purine-nucleoside phosphorylase (Deoxyinosine) (PUNP6), EC 2.4.2.4
   Deoxyinosine + Phosphate ⇌ 2-Deoxy-D-ribose 1-phosphate + Hypoxanthine  (cytosol)

11. Deoxyuridine phosphorylase (DURIPP), EC 2.4.2.4
   Deoxyuridine + Phosphate ⇌ 2-Deoxy-D-ribose 1-phosphate + Uracil  (cytosol)

12. Thymidine phosphorylase (TMDPP), EC 2.4.2.4
   Phosphate + Thymidine ⇌ 2-Deoxy-D-ribose 1-phosphate + Thymine  (cytosol)

13. Adenine phosphoribosyltransferase (ADPT), EC 2.4.2.8
   Adenine + 5-Phospho-alpha-D-ribose 1-diphosphate → AMP + Diphosphate  (cytosol)
   Genes: WP_013270705.1

14. ATP amine hydrolysis (spontaneous) (ATPHs), EC 3.5.4.18
   ATP + H+ + H2O → ITP + Ammonium  (cytosol)
   Genes: none (spontaneous)

15. Adentylate kinase (ITP) (ADK4)
   AMP + ITP ⇌ ADP + IDP  (cytosol)
   Genes: WP_013268941.1

16. Nucleoside triphosphate pyrophosphorylase (itp) (NTPP9), EC 3.6.1.8
   H2O + ITP → H+ + IMP + Diphosphate  (cytosol)
   Genes: WP_013267846.1

17. CMP nucleosidase (CMPN), EC 3.2.2.10
   CMP + H2O → Cytosine + Alpha-D-Ribose 5-phosphate  (cytosol)

18. Cytosine deaminase (CSND), EC 3.5.4.1
   Cytosine + H+ + H2O → Ammonium + Uracil  (cytosol)
   Genes: WP_013269797.1

19. Cytidylate kinase (CMP) (CYTK1), EC 2.7.4.25
   ATP + CMP ⇌ ADP + CDP  (cytosol)
   Genes: WP_013268203.1

20. Nucleoside-diphosphate kinase (ATP:CDP) (NDPK3), EC 2.7.4.6
   ATP + CDP ⇌ ADP + CTP  (cytosol)
   Genes: WP_013269632.1

21. Nucleoside triphosphate pyrophosphorylase (ctp) (NTPP4), EC 3.6.1.8
   CTP + H2O → CMP + H+ + Diphosphate  (cytosol)
   Genes: WP_013267616.1 or WP_013269780.1

22. Ribonucleoside-diphosphate reductase (CDP) (RNDR3), EC 1.17.4.1
   CDP + Reduced thioredoxin → DCDP + H2O + Oxidized thioredoxin  (cytosol)
   Genes: WP_013267623.1 or WP_013270580.1

23. Cytidylate kinase (dCMP) (CYTK2), EC 2.7.4.25
   ATP + DCMP ⇌ ADP + DCDP  (cytosol)
   Genes: WP_013268203.1

24. Nucleoside-diphosphate kinase (ATP:dCDP) (NDPK7), EC 2.7.4.6
   ATP + DCDP ⇌ ADP + DCTP  (cytosol)
   Genes: WP_013269632.1

25. Nucleoside triphosphate pyrophosphorylase (dctp) (NTPP3), EC 3.6.1.65
   DCTP + H2O → DCMP + H+ + Diphosphate  (cytosol)
   Genes: WP_013267616.1 or WP_013269780.1

26. 5'-nucleotidase (dCMP) (NTD3), EC 3.1.3.89
   DCMP + H2O → Deoxycytidine + Phosphate  (cytosol)
   Genes: WP_013270032.1

27. Deoxycytidine deaminase (DCYTD), EC 3.5.4.5
   Deoxycytidine + H+ + H2O → Deoxyuridine + Ammonium  (cytosol)

28. Deoxyuridine kinase (ATP:Deoxyuridine) (DURIK1), EC 2.7.1.21
   ATP + Deoxyuridine → ADP + DUMP + H+  (cytosol)

29. 5'-nucleotidase (dUMP) (NTD1), EC 3.1.3.89
   DUMP + H2O → Deoxyuridine + Phosphate  (cytosol)
   Genes: WP_013270032.1

30. Thymidylate synthase (TMDS), EC 2.1.1.45
   DUMP + 5,10-Methylenetetrahydrofolate → 7,8-Dihydrofolate + DTMP  (cytosol)
   Genes: WP_013269886.1

31. DTMP kinase (DTMPK), EC 2.7.4.9
   ATP + DTMP ⇌ ADP + DTDP  (cytosol)
   Genes: WP_013269406.1

32. Nucleoside-diphosphate kinase (ATP:dTDP) (NDPK4), EC 2.7.4.6
   ATP + DTDP ⇌ ADP + DTTP  (cytosol)
   Genes: WP_013269632.1

33. Nucleoside triphosphate pyrophosphorylase (dttp) (NTPP7), EC 3.6.1.19
   DTTP + H2O → DTMP + H+ + Diphosphate  (cytosol)
   Genes: WP_013269780.1

34. 5'-nucleotidase (dTMP) (NTD5), EC 3.1.3.89
   DTMP + H2O → Phosphate + Thymidine  (cytosol)
   Genes: WP_013270032.1

35. Diguanylate cyclase (DGUNC)
   2 GTP → 2 Diphosphate + Cyclic diguanosine monophosphate  (cytosol)
   Genes: WP_013268500.1 or WP_013268606.1 or WP_013268846.1 or WP_013269116.1 or WP_013269580.1 or WP_013269783.1 or WP_013270409.1

36. GTP amine hydrolysis (spontaneous) (GTPHs)
   GTP + H+ + H2O → Ammonium + XTP  (cytosol)
   Genes: none (spontaneous)

37. Nucleoside triphosphate pyrophosphorylase (xtp) (NTPP11), EC 3.6.1.66
   H2O + XTP → H+ + Diphosphate + Xanthosine 5'-phosphate  (cytosol)
   Genes: WP_013267846.1

38. 5'-nucleotidase (XMP) (NTD10), EC 3.1.3.5
   H2O + Xanthosine 5'-phosphate → Phosphate + Xanthosine  (cytosol)
   Genes: WP_013270032.1

39. Xanthosine hydrolase (XTSNH), EC 3.2.2.1
   H2O + Xanthosine → D-Ribose + Xanthine  (cytosol)
   Genes: WP_013270605.1

40. Xanthine phosphoribosyltransferase (XPPT), EC 2.4.2.8
   5-Phospho-alpha-D-ribose 1-diphosphate + Xanthine → Diphosphate + Xanthosine 5'-phosphate  (cytosol)
   Genes: WP_013270705.1

41. Guanine phosphoribosyltransferase (GUAPRT), EC 2.4.2.8
   Guanine + 5-Phospho-alpha-D-ribose 1-diphosphate → GMP + Diphosphate  (cytosol)
   Genes: WP_013270705.1

42. Guanylate kinase (GMP:ATP) (GK1), EC 2.7.4.8
   ATP + GMP ⇌ ADP + GDP  (cytosol)
   Genes: WP_013269997.1

43. 5'-nucleotidase (GMP) (NTD9), EC 3.1.3.5
   GMP + H2O → Guanosine + Phosphate  (cytosol)
   Genes: WP_013270032.1

44. Linear diguanylate phosphodiesterase (LDGUNPD)
   H2O + 5-Phosphoguanylyl(3->5)guanosine → 2 GMP + H+  (cytosol)

45. Nucleoside-diphosphate kinase (ATP:GDP) (NDPK1), EC 2.7.4.6
   ATP + GDP ⇌ ADP + GTP  (cytosol)
   Genes: WP_013269632.1

46. Nucleoside-diphosphate kinase (ATP:UDP) (NDPK2), EC 2.7.4.6
   ATP + UDP ⇌ ADP + UTP  (cytosol)
   Genes: WP_013269632.1

47. Nucleoside triphosphate pyrophosphorylase (utp) (NTPP8), EC 3.6.1.8
   H2O + UTP → H+ + Diphosphate + UMP  (cytosol)
   Genes: WP_013269780.1

48. 5'-nucleotidase (UMP) (NTD2), EC 3.1.3.5
   H2O + UMP → Phosphate + Uridine  (cytosol)
   Genes: WP_013270032.1

49. Uridine kinase  ATPUridine (URIK1), EC 2.7.1.48
   ATP + Uridine → ADP + H+ + UMP  (cytosol)
   Genes: WP_013269743.1

50. UMP kinase (UMPK), EC 2.7.4.4
   ATP + UMP ⇌ ADP + UDP  (cytosol)
   Genes: WP_013268203.1 or WP_013269907.1

51. Uridine kinase (GTP:Uridine) (URIK2), EC 2.7.1.48
   GTP + Uridine → GDP + H+ + UMP  (cytosol)
   Genes: WP_013269743.1

52. Nicotinate-nucleotide adenylyltransferase (NNATr), EC 2.7.7.18
   ATP + H+ + Nicotinate D-ribonucleotide ⇌ Deamino-NAD+ + Diphosphate  (cytosol)
   Genes: WP_013267562.1

53. 5'-nucleotidase (CMP) (NTD4), EC 3.1.3.91
   CMP + H2O → Cytidine + Phosphate  (cytosol)
   Genes: WP_013270032.1

54. ATP:cytidine 5'-phosphotransferase (CYTDK1), EC 2.7.1.48
   ATP + Cytidine → ADP + CMP + H+  (cytosol)
   Genes: WP_013269743.1

55. Cytidine kinase (GTP) (CYTDK2), EC 2.7.1.48
   Cytidine + GTP → CMP + GDP + H+  (cytosol)
   Genes: WP_013269743.1

56. 5'-nucleotidase (AMP) (NTD7), EC 3.1.3.5
   AMP + H2O → Adenosine + Phosphate  (cytosol)
   Genes: WP_013270032.1

57. Adenosine deaminase (ADA), EC 3.5.4.4
   Adenosine + H+ + H2O → Inosine + Ammonium  (cytosol)
   Genes: WP_013270128.1

58. Adenosine kinase (ADNK1), EC 2.7.1.74
   Adenosine + ATP → ADP + AMP + H+  (cytosol)
   Genes: WP_013267841.1 or WP_013268941.1

59. Nucleoside triphosphate pyrophosphorylase (gtp) (NTPP2), EC 3.6.1.8
   GTP + H2O → GMP + H+ + Diphosphate  (cytosol)
   Genes: WP_013269780.1

60. Nucleoside triphosphate pyrophosphorylase (atp) (NTPP6), EC 3.6.1.8
   ATP + H2O → AMP + H+ + Diphosphate  (cytosol)
   Genes: WP_013269780.1

61. Ribonucleoside-diphosphate reductase (ADP) (RNDR1), EC 1.17.4.1
   ADP + Reduced thioredoxin → DADP + H2O + Oxidized thioredoxin  (cytosol)
   Genes: WP_013267623.1 or WP_013270580.1

62. Deoxyadenylate kinase (DADK), EC 2.7.4.3
   ATP + DAMP ⇌ ADP + DADP  (cytosol)
   Genes: WP_013268941.1

63. Nucleoside-diphosphate kinase (ATP:dADP) (NDPK8), EC 2.7.4.6
   ATP + DADP ⇌ ADP + DATP  (cytosol)
   Genes: WP_013269632.1

64. DATP amine hydrolysis (spontaneous) (DATPHs)
   DATP + H+ + H2O → DITP + Ammonium  (cytosol)
   Genes: none (spontaneous)

65. Nucleoside triphosphate pyrophosphorylase (ditp) (NTPP10), EC 3.6.1.66
   DITP + H2O → DIMP + H+ + Diphosphate  (cytosol)
   Genes: WP_013267846.1

66. 5'-nucleotidase (dIMP) (NTD12)
   DIMP + H2O → Deoxyinosine + Phosphate  (cytosol)
   Genes: WP_013270032.1

67. Nucleoside triphosphate pyrophosphorylase (datp) (NTPP5), EC 3.6.1.19
   DATP + H2O → DAMP + H+ + Diphosphate  (cytosol)
   Genes: WP_013269780.1

68. 5'-nucleotidase (dAMP) (NTD6), EC 3.1.3.89
   DAMP + H2O → Deoxyadenosine + Phosphate  (cytosol)
   Genes: WP_013270032.1

69. Deoxyadenosine deaminase (DADA), EC 3.5.4.4
   Deoxyadenosine + H+ + H2O → Deoxyinosine + Ammonium  (cytosol)
   Genes: WP_013270128.1

70. Ribonucleoside-diphosphate reductase (GDP) (RNDR2), EC 1.17.4.1
   GDP + Reduced thioredoxin → DGDP + H2O + Oxidized thioredoxin  (cytosol)
   Genes: WP_013267623.1 or WP_013270580.1

71. Deoxyguanylate kinase (dGMP:ATP) (DGK1), EC 2.7.4.8
   ATP + DGMP ⇌ ADP + DGDP  (cytosol)
   Genes: WP_013269997.1

72. Nucleoside-diphosphate kinase (ATP:dGDP) (NDPK5), EC 2.7.4.6
   ATP + DGDP ⇌ ADP + DGTP  (cytosol)
   Genes: WP_013269632.1

73. Nucleoside triphosphate pyrophosphorylase (dgtp) (NTPP1), EC 3.6.1.19
   DGTP + H2O → DGMP + H+ + Diphosphate  (cytosol)
   Genes: WP_013269780.1

74. 5'-nucleotidase (dGMP) (NTD8), EC 3.1.3.89
   DGMP + H2O → Deoxyguanosine + Phosphate  (cytosol)
   Genes: WP_013270032.1

75. Nucleoside triphosphate tripolyhydrolase (NTPTP1), EC 3.1.5.1
   DGTP + H2O → Deoxyguanosine + Inorganic triphosphate  (cytosol)
   Genes: WP_013270395.1

76. Ribonucleoside-diphosphate reductase (UDP) (RNDR4), EC 1.17.4.1
   Reduced thioredoxin + UDP → DUDP + H2O + Oxidized thioredoxin  (cytosol)
   Genes: WP_013267623.1 or WP_013270580.1

77. Nucleoside-diphosphate kinase (ATP:dUDP) (NDPK6), EC 2.7.4.6
   ATP + DUDP ⇌ ADP + DUTP  (cytosol)
   Genes: WP_013269632.1

78. DUTP diphosphatase (DUTPDP), EC 3.6.1.23
   DUTP + H2O → DUMP + H+ + Diphosphate  (cytosol)
   Genes: WP_013267645.1

Genes: WP_013270128.1, WP_083777561.1, WP_013268941.1, WP_013267841.1, WP_013270705.1, WP_013268073.1, WP_013269797.1, WP_013269743.1, WP_013268203.1, WP_013269997.1, WP_013268500.1, WP_013268606.1, WP_013268846.1, WP_013269116.1, WP_013269580.1, WP_013269783.1, WP_013270409.1, WP_013269406.1, WP_013267645.1, WP_013270605.1, WP_013269632.1, WP_013267562.1, WP_013270032.1, WP_013269780.1, WP_013267846.1, WP_013267616.1, WP_013270395.1, WP_013267658.1, WP_013267623.1, WP_013270580.1, WP_013269886.1, WP_013269907.1